A KEGG organism pathway
Organism: Geobacillus subterraneus (Prokaryotes > Bacteria > Bacilli > Geobacillus) (part 3 of 8)
Derived from the reference map by orthology, which does not show that the pathway is active here.

## Reaction sequence 21
(4) S-Ribosyl-L-homocysteine <=> L-Homocysteine. S-Ribosyl-L-homocysteine <=> (S)-4,5-Dihydroxypentane-2,3-dione + L-Homocysteine (R01291, EC 4.4.1.21). Catalysed by S-ribosylhomocysteine lyase: GS3922_01935.
(5) L-Homocysteine <=> L-Cystathionine. O-Acetyl-L-serine + L-Homocysteine <=> L-Cystathionine + Acetate (R10305, EC 2.5.1.134). Catalysed by cystathionine beta-synthase (O-acetyl-L-serine): GS3922_03470.
(6) L-Cystathionine <=> L-Cysteine. L-Cystathionine + H2O <=> L-Cysteine + Ammonia + 2-Oxobutanoate (R01001, EC 4.4.1.1). Catalysed by cystathionine gamma-lyase / homocysteine desulfhydrase: GS3922_03475.

## Reaction sequence 22
(1) L-Glutamate <=> N-Acetyl-L-glutamate. Acetyl-CoA + L-Glutamate <=> CoA + N-Acetyl-L-glutamate (R00259, EC 2.3.1.1). Catalysed by amino-acid N-acetyltransferase: GS3922_16715; glutamate N-acetyltransferase / amino-acid N-acetyltransferase: GS3922_05680.
(2) N-Acetyl-L-glutamate <=> N-Acetyl-L-glutamate 5-phosphate. ATP + N-Acetyl-L-glutamate <=> ADP + N-Acetyl-L-glutamate 5-phosphate (R02649, EC 2.7.2.8). Catalysed by acetylglutamate kinase: GS3922_05685.
(3) N-Acetyl-L-glutamate 5-phosphate <=> N-Acetyl-L-glutamate 5-semialdehyde. N-Acetyl-L-glutamate 5-semialdehyde + Orthophosphate + NADP+ <=> N-Acetyl-L-glutamate 5-phosphate + NADPH + H+ (R03443, EC 1.2.1.38). Catalysed by N-acetyl-gamma-glutamyl-phosphate reductase: GS3922_05675.
(4) N-Acetyl-L-glutamate 5-semialdehyde <=> N-Acetylornithine. N-Acetylornithine + 2-Oxoglutarate <=> N-Acetyl-L-glutamate 5-semialdehyde + L-Glutamate (R02283, EC 2.6.1.11). Catalysed by acetylornithine/N-succinyldiaminopimelate aminotransferase: GS3922_05690.
(5) N-Acetylornithine <=> L-Ornithine. N-Acetylornithine + L-Glutamate <=> L-Ornithine + N-Acetyl-L-glutamate (R02282, EC 2.3.1.35). Catalysed by glutamate N-acetyltransferase / amino-acid N-acetyltransferase: GS3922_05680.

## Reaction sequence 23
(1) IMP <=> Xanthosine 5'-phosphate. IMP + NAD+ + H2O <=> Xanthosine 5'-phosphate + NADH + H+ (R01130, EC 1.1.1.205). Catalysed by IMP dehydrogenase: GS3922_15695.
(2) Xanthosine 5'-phosphate <=> GMP. ATP + Xanthosine 5'-phosphate + Ammonia <=> AMP + Diphosphate + GMP (R01230, EC 6.3.5.2). Catalysed by GMP synthase (glutamine-hydrolysing): GS3922_14355. Alternatively: ATP + Xanthosine 5'-phosphate + L-Glutamine + H2O <=> AMP + Diphosphate + GMP + L-Glutamate (R01231, EC 6.3.5.2). Catalysed by GMP synthase (glutamine-hydrolysing): GS3922_14355.
(3) GMP <=> GDP. ATP + GMP <=> ADP + GDP (R00332, EC 2.7.4.8). Catalysed by guanylate kinase: GS3922_10695.
(4) GDP <=> GTP. ATP + GDP <=> ADP + GTP (R00330, EC 2.7.4.6). Catalysed by nucleoside-diphosphate kinase: GS3922_05000.

## Reaction sequence 24
(1) UMP <=> UDP. ATP + UMP <=> ADP + UDP (R00158, EC 2.7.4.22). Catalysed by uridylate kinase: pyrH (GS3922_10265).
(2) UDP <=> UTP. ATP + UDP <=> ADP + UTP (R00156, EC 2.7.4.6). Catalysed by nucleoside-diphosphate kinase: GS3922_05000.
(3) UTP <=> CTP. ATP + UTP + Ammonia <=> ADP + Orthophosphate + CTP (R00571, EC 6.3.4.2). Catalysed by CTP synthase: GS3922_16325. Alternatively: ATP + UTP + L-Glutamine + H2O <=> ADP + Orthophosphate + CTP + L-Glutamate (R00573, EC 6.3.4.2). Catalysed by CTP synthase: GS3922_16325.
(4) CTP <=> CDP. ATP + CDP <=> ADP + CTP (R00570, EC 2.7.4.6). Catalysed by nucleoside-diphosphate kinase: GS3922_05000.

## Reaction sequence 25
(1) L-Aspartate <=> Iminoaspartate. L-Aspartate + Oxygen <=> Iminoaspartate + Hydrogen peroxide (R00481, EC 1.4.3.16). Catalysed by L-aspartate oxidase: GS3922_03185.
(2) Iminoaspartate <=> Quinolinate. Quinolinate + 2 H2O + Orthophosphate <=> Iminoaspartate + Glycerone phosphate (R04292, EC 2.5.1.72). Catalysed by quinolinate synthase: GS3922_03195.
(3) Quinolinate <=> Nicotinate D-ribonucleotide. Nicotinate D-ribonucleotide + Diphosphate + CO2 <=> Quinolinate + 5-Phospho-alpha-D-ribose 1-diphosphate (R03348, EC 2.4.2.19). Catalysed by nicotinate-nucleotide pyrophosphorylase (carboxylating): GS3922_03190.
(4) Nicotinate D-ribonucleotide <=> Deamino-NAD+. ATP + Nicotinate D-ribonucleotide <=> Diphosphate + Deamino-NAD+ (R03005, EC 2.7.7.18). Catalysed by nicotinate-nucleotide adenylyltransferase: GS3922_03550.
(5) Deamino-NAD+ <=> NAD+. ATP + Deamino-NAD+ + Ammonia <=> AMP + Diphosphate + NAD+ (R00189, EC 6.3.1.5). Catalysed by NAD+ synthase: GS3922_03210.

## Reaction sequence 26
(1) L-Valine <=> 3-Methyl-2-oxobutanoic acid. Reaction R01214 (GS3922_02885), as in step 5 of reaction sequence 4.
(2) 3-Methyl-2-oxobutanoic acid <=> 2-Dehydropantoate. 5,10-Methylenetetrahydrofolate + 3-Methyl-2-oxobutanoic acid + H2O <=> Tetrahydrofolate + 2-Dehydropantoate (R01226, EC 2.1.2.11). Catalysed by 3-methyl-2-oxobutanoate hydroxymethyltransferase: GS3922_05150.
(3) 2-Dehydropantoate <=> (R)-Pantoate. (R)-Pantoate + NADP+ <=> 2-Dehydropantoate + NADPH + H+ (R02472, EC 1.1.1.169). Catalysed by 2-dehydropantoate 2-reductase: GS3922_10935, GS3922_12940.
(4) New starting compound: L-Aspartate <=> beta-Alanine. L-Aspartate <=> beta-Alanine + CO2 (R00489, EC 4.1.1.11). Catalysed by aspartate 1-decarboxylase: GS3922_05160.
(5) (R)-Pantoate + beta-Alanine <=> Pantothenate. ATP + (R)-Pantoate + beta-Alanine <=> AMP + Diphosphate + Pantothenate (R02473, EC 6.3.2.1). Catalysed by pantoate--beta-alanine ligase: GS3922_05155.

## Reaction sequence 27
(1) D-Fructose 6-phosphate + D-Glyceraldehyde 3-phosphate <=> D-Erythrose 4-phosphate + D-Xylulose 5-phosphate (R01067, EC 2.2.1.1). Catalysed by transketolase: GS3922_09850.
(2) D-Erythrose 4-phosphate + D-Fructose 6-phosphate <=> Sedoheptulose 7-phosphate + D-Glyceraldehyde 3-phosphate. Sedoheptulose 7-phosphate + D-Glyceraldehyde 3-phosphate <=> D-Erythrose 4-phosphate + D-Fructose 6-phosphate (R08575, EC 2.2.1.2). Catalysed by transaldolase: GS3922_16345.
(3) Sedoheptulose 7-phosphate + D-Glyceraldehyde 3-phosphate <=> D-Ribose 5-phosphate + D-Xylulose 5-phosphate (R01641, EC 2.2.1.1). Catalysed by transketolase: GS3922_09850.
(4) D-Xylulose 5-phosphate <=> D-Ribulose 5-phosphate. D-Ribulose 5-phosphate <=> D-Xylulose 5-phosphate (R01529, EC 5.1.3.1). Catalysed by ribulose-phosphate 3-epimerase: GS3922_10640.
(5) D-Ribulose 5-phosphate <=> D-Ribose 5-phosphate. D-Ribose 5-phosphate <=> D-Ribulose 5-phosphate (R01056, EC 5.3.1.6). Catalysed by ribose 5-phosphate isomerase B: GS3922_16415.

## Reaction sequence 28
(1) Pantothenate <=> D-4'-Phosphopantothenate. ATP + Pantothenate <=> ADP + D-4'-Phosphopantothenate (R03018, EC 2.7.1.33). Catalysed by type III pantothenate kinase: GS3922_15380.
(2) D-4'-Phosphopantothenate <=> (R)-4'-Phosphopantothenoyl-L-cysteine. CTP + D-4'-Phosphopantothenate + L-Cysteine <=> CMP + Diphosphate + (R)-4'-Phosphopantothenoyl-L-cysteine (R04231, EC 6.3.2.5). Catalysed by phosphopantothenoylcysteine decarboxylase / phosphopantothenate---cysteine ligase: GS3922_10685.
(3) (R)-4'-Phosphopantothenoyl-L-cysteine <=> Pantetheine 4'-phosphate. (R)-4'-Phosphopantothenoyl-L-cysteine <=> Pantetheine 4'-phosphate + CO2 (R03269, EC 4.1.1.36). Catalysed by phosphopantothenoylcysteine decarboxylase / phosphopantothenate---cysteine ligase: GS3922_10685.
(4) Pantetheine 4'-phosphate <=> Dephospho-CoA. ATP + Pantetheine 4'-phosphate <=> Diphosphate + Dephospho-CoA (R03035, EC 2.7.7.3). Catalysed by pantetheine-phosphate adenylyltransferase: coaD (GS3922_10985).
(5) Dephospho-CoA <=> CoA. ATP + Dephospho-CoA <=> ADP + CoA (R00130, EC 2.7.1.24). Catalysed by dephospho-CoA kinase: GS3922_02575.

## Reaction sequence 29
(1) Pimeloyl-[acyl-carrier protein] <=> 8-Amino-7-oxononanoate. Pimeloyl-[acyl-carrier protein] + L-Alanine <=> 8-Amino-7-oxononanoate + Acyl-carrier protein + CO2 (R10124, EC 2.3.1.47). Catalysed by 8-amino-7-oxononanoate synthase: GS3922_06270.
(2) New starting compound: Pimeloyl-CoA <=> 8-Amino-7-oxononanoate. Pimeloyl-CoA + L-Alanine <=> 8-Amino-7-oxononanoate + CoA + CO2 (R03210, EC 2.3.1.47). Catalysed by 8-amino-7-oxononanoate synthase: GS3922_06270.
(3) 8-Amino-7-oxononanoate <=> 7,8-Diaminononanoate. S-Adenosyl-L-methionine + 8-Amino-7-oxononanoate <=> S-Adenosyl-4-methylthio-2-oxobutanoate + 7,8-Diaminononanoate (R03231, EC 2.6.1.62). Catalysed by adenosylmethionine---8-amino-7-oxononanoate aminotransferase: GS3922_01120.
(4) 7,8-Diaminononanoate <=> Dethiobiotin. ATP + 7,8-Diaminononanoate + CO2 <=> ADP + Orthophosphate + Dethiobiotin (R03182, EC 6.3.3.3). Catalysed by dethiobiotin synthetase: GS3922_01115.
(5) Dethiobiotin <=> Biotin. Dethiobiotin + Sulfur donor + 2 S-Adenosyl-L-methionine + 2 e- + 2 H+ <=> Biotin + 2 L-Methionine + 2 5'-Deoxyadenosine (R01078, EC 2.8.1.6). Catalysed by biotin synthase: GS3922_08710.

## Reaction sequence 30
(1) GTP <=> (8S)-3',8-Cyclo-7,8-dihydroguanosine 5'-triphosphate. GTP + S-Adenosyl-L-methionine + Reduced acceptor <=> (8S)-3',8-Cyclo-7,8-dihydroguanosine 5'-triphosphate + 5'-Deoxyadenosine + L-Methionine + Acceptor (R09394, EC 4.1.99.22). Catalysed by GTP 3',8-cyclase: GS3922_12110.
(2) (8S)-3',8-Cyclo-7,8-dihydroguanosine 5'-triphosphate <=> Precursor Z. (8S)-3',8-Cyclo-7,8-dihydroguanosine 5'-triphosphate + H2O <=> Precursor Z + Diphosphate (R11372, EC 4.6.1.17). Catalysed by cyclic pyranopterin monophosphate synthase: GS3922_14440.
(3) Precursor Z <=> Molybdopterin. Precursor Z + 2 Thiocarboxy-[sulfur-carrier protein] <=> Molybdopterin + 2 Sulfur-carrier protein (R09395, EC 2.8.1.12). Catalysed by molybdopterin synthase catalytic subunit: GS3922_12085.
(4) Molybdopterin <=> Adenylated molybdopterin. ATP + Molybdopterin <=> Diphosphate + Adenylated molybdopterin (R09726, EC 2.7.7.75). Catalysed by molybdopterin adenylyltransferase: GS3922_02420.
(5) Adenylated molybdopterin <=> Molybdoenzyme molybdenum cofactor. Adenylated molybdopterin + Molybdate <=> Molybdoenzyme molybdenum cofactor + AMP + H2O (R09735, EC 2.10.1.1). Catalysed by molybdopterin molybdotransferase: GS3922_12095.

## Reaction sequence 31
(1) IMP <=> N6-(1,2-Dicarboxyethyl)-AMP. GTP + IMP + L-Aspartate <=> GDP + Orthophosphate + N6-(1,2-Dicarboxyethyl)-AMP (R01135, EC 6.3.4.4). Catalysed by adenylosuccinate synthase: GS3922_15880.
(2) N6-(1,2-Dicarboxyethyl)-AMP <=> AMP. N6-(1,2-Dicarboxyethyl)-AMP <=> Fumarate + AMP (R01083, EC 4.3.2.2). Catalysed by adenylosuccinate lyase: GS3922_14310.
(3) AMP <=> ADP. ATP + AMP <=> 2 ADP (R00127, EC 2.7.4.3). Catalysed by adenylate kinase: GS3922_14990.
(4) ADP <=> ATP. ATP + NDP <=> ADP + Nucleoside triphosphate (R00331, EC 2.7.4.6). Catalysed by nucleoside-diphosphate kinase: GS3922_05000.

## Reaction sequence 32
(1) L-Arginine <=> Agmatine. L-Arginine <=> Agmatine + CO2 (R00566, EC 4.1.1.19). Catalysed by arginine decarboxylase: GS3922_11155.
(2) Agmatine <=> Putrescine. Agmatine + H2O <=> Putrescine + Urea (R01157, EC 3.5.3.11). Catalysed by agmatinase: GS3922_16250.
(3) New starting compound: S-Adenosyl-L-methionine <=> S-Adenosylmethioninamine. Reaction R00178 (GS3922_02585), as in step 2 of reaction sequence 6.
(4) S-Adenosylmethioninamine + Putrescine <=> Spermidine. Reaction R01920 (GS3922_07840, GS3922_12395, GS3922_16245), as in step 3 of reaction sequence 6.

## Reaction sequence 33
(1) D-Ribulose 5-phosphate + Formaldehyde <=> D-arabino-Hex-3-ulose 6-phosphate (R05338, EC 4.1.2.43). Catalysed by 3-hexulose-6-phosphate synthase: GS3922_12380.
(2) D-arabino-Hex-3-ulose 6-phosphate <=> D-Fructose 6-phosphate (R05339, EC 5.3.1.27). Catalysed by 6-phospho-3-hexuloisomerase: GS3922_12385.
(3) D-Fructose 6-phosphate <=> D-Fructose 1,6-bisphosphate. Reaction R00756 (GS3922_02515), as in step 3 of reaction sequence 7.
(4) D-Fructose 1,6-bisphosphate <=> D-Glyceraldehyde 3-phosphate. Reaction R01068 (GS3922_07130, GS3922_16340), as in step 4 of reaction sequence 7.

## Reaction sequence 34 (genes listed for only part of it)
(1) L-Histidine <=> Urocanate. L-Histidine <=> Urocanate + Ammonia (R01168, EC 4.3.1.3). Catalysed by histidine ammonia-lyase: GS3922_13715.
(2) Urocanate <=> 4-Imidazolone-5-propanoate. 4-Imidazolone-5-propanoate <=> Urocanate + H2O (R02914, EC 4.2.1.49). Catalysed by urocanate hydratase: GS3922_09680.
(3) 4-Imidazolone-5-propanoate <=> N-Formimino-L-glutamate. 4-Imidazolone-5-propanoate + H2O <=> N-Formimino-L-glutamate (R02288, EC 3.5.2.7). Catalysed by imidazolonepropionase: GS3922_09675.
(4) N-Formimino-L-glutamate <=> N-Formyl-L-glutamate. Reaction R02286. No gene is listed for this step.
(5) N-Formyl-L-glutamate <=> L-Glutamate. Reaction R00525. No gene is listed for this step.
- Alternative to steps 4-5: N-Formimino-L-glutamate <=> L-Glutamate. N-Formimino-L-glutamate + H2O <=> L-Glutamate + Formamide (R02285, EC 3.5.3.8). Catalysed by formiminoglutamase: GS3922_09690.

## Reaction sequence 35
(1) Sulfate <=> Adenylyl sulfate. ATP + Sulfate <=> Diphosphate + Adenylyl sulfate (R00529, EC 2.7.7.4). Catalysed by sulfate adenylyltransferase: sat (GS3922_13595).
(2) Adenylyl sulfate <=> 3'-Phosphoadenylyl sulfate. ATP + Adenylyl sulfate <=> ADP + 3'-Phosphoadenylyl sulfate (R00509, EC 2.7.1.25). Catalysed by adenylylsulfate kinase: GS3922_13600.
(3) 3'-Phosphoadenylyl sulfate <=> Sulfite. Thioredoxin + 3'-Phosphoadenylyl sulfate <=> Thioredoxin disulfide + Sulfite + Adenosine 3',5'-bisphosphate (R02021, EC 1.8.4.8). Catalysed by phosphoadenosine phosphosulfate reductase: GS3922_13585.
(4) Sulfite <=> Hydrogen sulfide. Hydrogen sulfide + 3 NADP+ + 3 H2O <=> Sulfite + 3 NADPH + 3 H+ (R00858, EC 1.8.1.2). Catalysed by sulfite reductase (NADPH) flavoprotein alpha-component: GS3922_09560; sulfite reductase (NADPH) hemoprotein beta-component: GS3922_09555.

## Reaction sequence 36
(1) Glycine + Lipoylprotein <=> [Protein]-S8-aminomethyldihydrolipoyllysine + CO2 (R03425, EC 1.4.4.2). Catalysed by glycine cleavage system P protein (glycine dehydrogenase) subunit 1: GS3922_04025; glycine cleavage system P protein (glycine dehydrogenase) subunit 2: GS3922_04030.
(2) [Protein]-S8-aminomethyldihydrolipoyllysine + Tetrahydrofolate <=> Dihydrolipoylprotein + 5,10-Methylenetetrahydrofolate + Ammonia (R04125, EC 2.1.2.10). Catalysed by glycine cleavage system T protein (aminomethyltransferase): GS3922_04020.
(3) Dihydrolipoylprotein <=> Lipoylprotein. Dihydrolipoylprotein + NAD+ <=> Lipoylprotein + NADH + H+ (R03815, EC 1.8.1.4). Catalysed by dihydrolipoyl dehydrogenase: GS3922_04260, GS3922_11175.
(4) From the substrate of step 2: Glycine + Tetrahydrofolate <=> Ammonia + 5,10-Methylenetetrahydrofolate. Glycine + Tetrahydrofolate + NAD+ <=> 5,10-Methylenetetrahydrofolate + Ammonia + CO2 + NADH + H+ (R01221, EC 1.4.1.27). Catalysed by glycine cleavage system P protein (glycine dehydrogenase) subunit 1: GS3922_04025; glycine cleavage system P protein (glycine dehydrogenase) subunit 2: GS3922_04030; dihydrolipoyl dehydrogenase: GS3922_04260, GS3922_11175; glycine cleavage system T protein (aminomethyltransferase): GS3922_04020; glycine cleavage system H protein: GS3922_01175.

## Reaction sequence 37
(1) D-Galactose <=> alpha-D-Galactose (R10619, EC 5.1.3.3). Catalysed by aldose 1-epimerase: GS3922_07140.
(2) alpha-D-Galactose <=> alpha-D-Galactose 1-phosphate. ATP + alpha-D-Galactose <=> ADP + alpha-D-Galactose 1-phosphate (R01092, EC 2.7.1.6). Catalysed by galactokinase: GS3922_05270.
(3) alpha-D-Galactose 1-phosphate + UDP-glucose <=> UDP-alpha-D-galactose + D-Glucose 1-phosphate. UDP-glucose + alpha-D-Galactose 1-phosphate <=> D-Glucose 1-phosphate + UDP-alpha-D-galactose (R00955, EC 2.7.7.12). Catalysed by UDPglucose--hexose-1-phosphate uridylyltransferase: GS3922_05280.
(4) UDP-alpha-D-galactose <=> UDP-glucose. UDP-glucose <=> UDP-alpha-D-galactose (R00291, EC 5.1.3.2). Catalysed by UDP-glucose 4-epimerase: GS3922_05275, GS3922_15925.

## Reaction sequence 38
(1) 3-Methyl-2-oxobutanoic acid + Acetyl-CoA <=> alpha-Isopropylmalate. alpha-Isopropylmalate + CoA <=> Acetyl-CoA + 3-Methyl-2-oxobutanoic acid + H2O (R01213, EC 2.3.3.13). Catalysed by 2-isopropylmalate synthase: GS3922_02905.
(2) alpha-Isopropylmalate => (2R,3S)-3-Isopropylmalate. alpha-Isopropylmalate <=> 2-Isopropylmaleate + H2O (R03968, EC 4.2.1.33). Catalysed by 3-isopropylmalate/(R)-2-methylmalate dehydratase large subunit: GS3922_02915; 3-isopropylmalate/(R)-2-methylmalate dehydratase small subunit: GS3922_02920. Then: (2R,3S)-3-Isopropylmalate <=> 2-Isopropylmaleate + H2O (R04001, EC 4.2.1.33). Catalysed by 3-isopropylmalate/(R)-2-methylmalate dehydratase large subunit: GS3922_02915; 3-isopropylmalate/(R)-2-methylmalate dehydratase small subunit: GS3922_02920.
(3) (2R,3S)-3-Isopropylmalate <=> 4-Methyl-2-oxopentanoate. (2R,3S)-3-Isopropylmalate + NAD+ <=> (2S)-2-Isopropyl-3-oxosuccinate + NADH + H+ (R04426, EC 1.1.1.85). Catalysed by 3-isopropylmalate dehydrogenase: GS3922_02910. Then: 4-Methyl-2-oxopentanoate + CO2 <=> (2S)-2-Isopropyl-3-oxosuccinate (R01652). Non-enzymatic.

## Reaction sequence 39 (genes listed for only part of it)
(1) Acetyl-CoA <=> Malonyl-CoA. ATP + Acetyl-CoA + HCO3- <=> ADP + Orthophosphate + Malonyl-CoA (R00742, EC 6.4.1.2). Catalysed by acetyl-CoA carboxylase, biotin carboxylase subunit: GS3922_04155, GS3922_08585; acetyl-CoA carboxylase carboxyl transferase subunit alpha: GS3922_02510; acetyl-CoA carboxylase carboxyl transferase subunit beta: GS3922_02505; acetyl-CoA carboxylase biotin carboxyl carrier protein: GS3922_04150, GS3922_08580.
(2) Malonyl-CoA <=> Malonyl-[acyl-carrier protein]. Malonyl-CoA + Acyl-carrier protein <=> CoA + Malonyl-[acyl-carrier protein] (R01626, EC 2.3.1.39). Catalysed by [acyl-carrier-protein] S-malonyltransferase: GS3922_10575.
(3) From the substrate of step 1: Acetyl-CoA <=> Acetyl-[acyl-carrier protein]. Reaction R01624. No gene is listed for this step.
(4) Acetyl-[acyl-carrier protein] + Malonyl-[acyl-carrier protein] <=> Acetoacetyl-[acp]. Reaction R04355 (GS3922_05740), as in step 1 of reaction sequence 1.
- Alternative to steps 3-4: Acetyl-CoA + Malonyl-[acyl-carrier protein] <=> Acetoacetyl-[acp]. Acetyl-CoA + Malonyl-[acyl-carrier protein] <=> Acetoacetyl-[acp] + CoA + CO2 (R10707, EC 2.3.1.180). Catalysed by 3-oxoacyl-[acyl-carrier-protein] synthase III: GS3922_05735.

## Reaction sequence 40
(1) D-Glucose 1-phosphate <=> dTDP-glucose. dTTP + D-Glucose 1-phosphate <=> Diphosphate + dTDP-glucose (R02328, EC 2.7.7.24). Catalysed by glucose-1-phosphate thymidylyltransferase: GS3922_00630.
(2) dTDP-glucose <=> dTDP-4-oxo-6-deoxy-D-glucose. dTDP-glucose <=> dTDP-4-oxo-6-deoxy-D-glucose + H2O (R06513, EC 4.2.1.46). Catalysed by dTDP-glucose 4,6-dehydratase: GS3922_00640.
(3) dTDP-4-oxo-6-deoxy-D-glucose <=> dTDP-4-dehydro-beta-L-rhamnose (R06514, EC 5.1.3.13). Catalysed by dTDP-4-dehydrorhamnose 3,5-epimerase: GS3922_00635.
(4) dTDP-4-dehydro-beta-L-rhamnose <=> dTDP-L-rhamnose. dTDP-L-rhamnose + NADP+ <=> dTDP-4-dehydro-beta-L-rhamnose + NADPH + H+ (R02777, EC 1.1.1.133). Catalysed by dTDP-4-dehydrorhamnose reductase: GS3922_00645.

## Reaction sequence 41 (genes listed for only part of it)
(1) D-Glucose 1-phosphate <=> UDP-glucose. UTP + D-Glucose 1-phosphate <=> Diphosphate + UDP-glucose (R00289, EC 2.7.7.9). Catalysed by UTP--glucose-1-phosphate uridylyltransferase: GS3922_05950, GS3922_16690, GS3922_16800.
(2) UDP-glucose <=> Amylose. Reaction R00292. No gene is listed for this step.
(3) From the substrate of step 1: D-Glucose 1-phosphate <=> ADP-glucose. ATP + D-Glucose 1-phosphate <=> Diphosphate + ADP-glucose (R00948, EC 2.7.7.27). Catalysed by glucose-1-phosphate adenylyltransferase: glgC (GS3922_01840), GS3922_01845.
(4) ADP-glucose <=> Amylose. ADP-glucose + Amylose <=> ADP + Amylose (R02421, EC 2.4.1.21). Catalysed by starch synthase: GS3922_01850.
(5) Amylose <=> Starch (R02110, EC 2.4.1.18). Catalysed by 1,4-alpha-glucan branching enzyme: GS3922_01835.

## Reaction sequence 42
(1) L-Ornithine <=> L-Glutamate 5-semialdehyde. L-Ornithine + 2-Oxoglutarate <=> L-Glutamate 5-semialdehyde + L-Glutamate (R00667, EC 2.6.1.13). Catalysed by ornithine--oxo-acid transaminase: rocD (GS3922_14735).
(2) L-Glutamate 5-semialdehyde <=> (S)-1-Pyrroline-5-carboxylate. L-Glutamate 5-semialdehyde <=> (S)-1-Pyrroline-5-carboxylate + H2O (R03314). Non-enzymatic.
(3) (S)-1-Pyrroline-5-carboxylate <=> L-Proline. L-Proline + NAD+ <=> (S)-1-Pyrroline-5-carboxylate + NADH + H+ (R01248, EC 1.5.1.2). Catalysed by pyrroline-5-carboxylate reductase: GS3922_04420. Alternatively: L-Proline + NADP+ <=> (S)-1-Pyrroline-5-carboxylate + NADPH + H+ (R01251, EC 1.5.1.2). Catalysed by pyrroline-5-carboxylate reductase: GS3922_04420.
(4) L-Proline <=> (S)-1-Pyrroline-5-carboxylate. L-Proline + Quinone <=> (S)-1-Pyrroline-5-carboxylate + Hydroquinone (R01253, EC 1.5.5.2). Catalysed by proline dehydrogenase: GS3922_01150.

## Reaction sequence 43
(1) 5-(2-Hydroxyethyl)-4-methylthiazole <=> 4-Methyl-5-(2-phosphooxyethyl)thiazole. ATP + 5-(2-Hydroxyethyl)-4-methylthiazole <=> ADP + 4-Methyl-5-(2-phosphooxyethyl)thiazole (R04448, EC 2.7.1.50). Catalysed by hydroxyethylthiazole kinase: GS3922_09015.
(2) New starting compound: 4-Amino-5-hydroxymethyl-2-methylpyrimidine <=> 4-Amino-2-methyl-5-(phosphooxymethyl)pyrimidine. ATP + 4-Amino-5-hydroxymethyl-2-methylpyrimidine <=> ADP + 4-Amino-2-methyl-5-(phosphooxymethyl)pyrimidine (R03471, EC 2.7.1.49). Catalysed by hydroxymethylpyrimidine/phosphomethylpyrimidine kinase: GS3922_09010.
(3) 4-Amino-2-methyl-5-(phosphooxymethyl)pyrimidine <=> 4-Amino-5-hydroxymethyl-2-methylpyrimidine diphosphate. ATP + 4-Amino-2-methyl-5-(phosphooxymethyl)pyrimidine <=> ADP + 4-Amino-5-hydroxymethyl-2-methylpyrimidine diphosphate (R04509, EC 2.7.4.7). Catalysed by hydroxymethylpyrimidine/phosphomethylpyrimidine kinase: GS3922_09010.
(4) 4-Amino-5-hydroxymethyl-2-methylpyrimidine diphosphate + 4-Methyl-5-(2-phosphooxyethyl)thiazole <=> Thiamin monophosphate. 4-Amino-5-hydroxymethyl-2-methylpyrimidine diphosphate + 4-Methyl-5-(2-phosphooxyethyl)thiazole <=> Diphosphate + Thiamin monophosphate (R03223, EC 2.5.1.3). Catalysed by thiamine-phosphate pyrophosphorylase: thiE (GS3922_09005).

## Reaction sequence 44
(1) L-Glutamate <=> L-Glutamyl 5-phosphate. ATP + L-Glutamate <=> ADP + L-Glutamyl 5-phosphate (R00239, EC 2.7.2.11). Catalysed by glutamate 5-kinase: GS3922_06525.
(2) L-Glutamyl 5-phosphate <=> L-Glutamate 5-semialdehyde. L-Glutamate 5-semialdehyde + Orthophosphate + NADP+ <=> L-Glutamyl 5-phosphate + NADPH + H+ (R03313, EC 1.2.1.41). Catalysed by glutamate-5-semialdehyde dehydrogenase: proA (GS3922_06520).
(3) L-Glutamate 5-semialdehyde <=> (S)-1-Pyrroline-5-carboxylate. L-Glutamate 5-semialdehyde <=> (S)-1-Pyrroline-5-carboxylate + H2O (R03314). Non-enzymatic.
(4) (S)-1-Pyrroline-5-carboxylate <=> L-Proline. Reaction R01251 (GS3922_04420), as in step 3 of reaction sequence 42.

## Reaction sequence 45
(1) Nitrate <=> Nitrite. Nitrite + Acceptor + H2O <=> Nitrate + Reduced acceptor (R00798, EC 1.7.99.-). Catalysed by nitrate reductase / nitrite oxidoreductase, alpha subunit: narZ (GS3922_07390), narZ (GS3922_12140); nitrate reductase / nitrite oxidoreductase, beta subunit: narH (GS3922_07385), narH (GS3922_12135); assimilatory nitrate reductase catalytic subunit: GS3922_07185; nitrate reductase gamma subunit: GS3922_07375, GS3922_12125.
(2) Nitrite <=> Ammonia. Ammonia + 3 NAD+ + 2 H2O <=> Nitrite + 3 NADH + 3 H+ (R00787, EC 1.7.1.4). Catalysed by nitrite reductase [NAD(P)H] small subunit: GS3922_07180; nitrite reductase [NAD(P)H] large subunit: GS3922_07175. Alternatively: Ammonia + 3 NADP+ + 2 H2O <=> Nitrite + 3 NADPH + 3 H+ (R00789, EC 1.7.1.4). Catalysed by nitrite reductase [NAD(P)H] small subunit: GS3922_07180; nitrite reductase [NAD(P)H] large subunit: GS3922_07175.

## Reaction sequence 46
(1) Pyruvate + Thiamin diphosphate => 2-(alpha-Hydroxyethyl)thiamine diphosphate. Pyruvate + Thiamin diphosphate <=> 2-(alpha-Hydroxyethyl)thiamine diphosphate + CO2 (R00014, EC 1.2.4.1, 2.2.1.6). Catalysed by pyruvate dehydrogenase E1 component subunit alpha: GS3922_00170, GS3922_11190; pyruvate dehydrogenase E1 component subunit beta: GS3922_00175, GS3922_11185; acetolactate synthase I/II/III large subunit: GS3922_02890, GS3922_13765; acetolactate synthase I/III small subunit: GS3922_02895.
(2) 2-(alpha-Hydroxyethyl)thiamine diphosphate + Enzyme N6-(lipoyl)lysine <=> [Dihydrolipoyllysine-residue acetyltransferase] S-acetyldihydrolipoyllysine + Thiamin diphosphate (R03270, EC 1.2.4.1). Catalysed by pyruvate dehydrogenase E1 component subunit alpha: GS3922_00170, GS3922_11190; pyruvate dehydrogenase E1 component subunit beta: GS3922_00175, GS3922_11185.
(3) [Dihydrolipoyllysine-residue acetyltransferase] S-acetyldihydrolipoyllysine => Acetyl-CoA + Enzyme N6-(dihydrolipoyl)lysine. Acetyl-CoA + Enzyme N6-(dihydrolipoyl)lysine <=> CoA + [Dihydrolipoyllysine-residue acetyltransferase] S-acetyldihydrolipoyllysine (R02569, EC 2.3.1.12). Catalysed by pyruvate dehydrogenase E2 component (dihydrolipoyllysine-residue acetyltransferase): GS3922_00165, GS3922_11180.
- Alternative to steps 1-3: Pyruvate <=> Acetyl-CoA. Pyruvate + CoA + NAD+ <=> Acetyl-CoA + CO2 + NADH + H+ (R00209, EC 1.2.1.104). Catalysed by pyruvate dehydrogenase E1 component subunit alpha: GS3922_00170, GS3922_11190; pyruvate dehydrogenase E1 component subunit beta: GS3922_00175, GS3922_11185; dihydrolipoyl dehydrogenase: GS3922_04260, GS3922_11175; pyruvate dehydrogenase E2 component (dihydrolipoyllysine-residue acetyltransferase): GS3922_00165, GS3922_11180. Alternatively: 2 Reduced ferredoxin + Acetyl-CoA + CO2 + 2 H+ <=> 2 Oxidized ferredoxin + Pyruvate + CoA (R01196, EC 1.2.7.1, 1.2.7.11). Catalysed by pyruvate ferredoxin oxidoreductase alpha subunit: GS3922_07365; pyruvate ferredoxin oxidoreductase gamma subunit: GS3922_07360; 2-oxoglutarate/2-oxoacid ferredoxin oxidoreductase subunit alpha: GS3922_10010; 2-oxoglutarate/2-oxoacid ferredoxin oxidoreductase subunit beta: GS3922_10005.
(4) Enzyme N6-(dihydrolipoyl)lysine <=> Enzyme N6-(lipoyl)lysine. Reaction R07618 (GS3922_04260, GS3922_11175), as in step 6 of reaction sequence 3.

## Reaction sequence 47
(1) Phosphatidate <=> CDP-diacylglycerol. CTP + Phosphatidate <=> Diphosphate + CDP-diacylglycerol (R01799, EC 2.7.7.41). Catalysed by phosphatidate cytidylyltransferase: GS3922_10250.
(2) CDP-diacylglycerol <=> Phosphatidylserine. CDP-diacylglycerol + L-Serine <=> CMP + Phosphatidylserine (R01800, EC 2.7.8.8). Catalysed by CDP-diacylglycerol---serine O-phosphatidyltransferase: GS3922_03515.
(3) Phosphatidylserine <=> Phosphatidylethanolamine. Phosphatidylserine <=> Phosphatidylethanolamine + CO2 (R02055, EC 4.1.1.65). Catalysed by phosphatidylserine decarboxylase: GS3922_03520.

## Reaction sequence 48
(1) Carbamoyl phosphate + L-Ornithine <=> L-Citrulline. Carbamoyl phosphate + L-Ornithine <=> Orthophosphate + L-Citrulline (R01398, EC 2.1.3.3). Catalysed by ornithine carbamoyltransferase: GS3922_05705.
(2) L-Citrulline + L-Aspartate <=> N-(L-Arginino)succinate. ATP + L-Citrulline + L-Aspartate <=> AMP + Diphosphate + N-(L-Arginino)succinate (R01954, EC 6.3.4.5). Catalysed by argininosuccinate synthase: GS3922_02435.
(3) N-(L-Arginino)succinate <=> L-Arginine + Fumarate. N-(L-Arginino)succinate <=> Fumarate + L-Arginine (R01086, EC 4.3.2.1). Catalysed by argininosuccinate lyase: GS3922_02440.

## Reaction sequence 49
(1) Octanoyl-[acp] <=> [Glycine cleavage system H]-N6-octanoyl-L-lysine. Octanoyl-[acp] + Glycine cleavage system H <=> [Glycine cleavage system H]-N6-octanoyl-L-lysine + Acyl-carrier protein (R12428, EC 2.3.1.181). Catalysed by lipoyl(octanoyl) transferase: GS3922_04050.
(2) [Glycine cleavage system H]-N6-octanoyl-L-lysine <=> Dihydrolipoylprotein. [Glycine cleavage system H]-N6-octanoyl-L-lysine + [Fe-S] cluster scaffold protein carrying a [4Fe-4S]2+ cluster + 2 S-Adenosyl-L-methionine + 2 Reduced [2Fe-2S] ferredoxin + 8 H+ <=> Dihydrolipoylprotein + [Fe-S] cluster scaffold protein + 2 Hydrogen sulfide + 4 Fe2+ + 2 L-Methionine + 2 5'-Deoxyadenosine + 2 Oxidized [2Fe-2S] ferredoxin (R12424, EC 2.8.1.8). Catalysed by lipoyl synthase: GS3922_01325.
(3) Dihydrolipoylprotein <=> Enzyme N6-(dihydrolipoyl)lysine. Dihydrolipoylprotein + Lipoyl-carrier protein E2 <=> Glycine cleavage system H + Enzyme N6-(dihydrolipoyl)lysine (R12432, EC 2.3.1.204). Catalysed by lipoyl-[GcvH]:protein N-lipoyltransferase: GS3922_16195.

## Reaction sequence 50
(1) D-Fructose 6-phosphate <=> D-Mannose 6-phosphate. D-Mannose 6-phosphate <=> D-Fructose 6-phosphate (R00772, EC 5.3.1.8). Catalysed by mannose-6-phosphate isomerase: GS3922_15940.
(2) D-Mannose 6-phosphate <=> D-Mannose 1-phosphate (R01818, EC 5.4.2.8). Catalysed by phosphomannomutase / phosphoglucomutase: GS3922_13840.
(3) D-Mannose 1-phosphate <=> GDP-mannose. GTP + D-Mannose 1-phosphate <=> Diphosphate + GDP-mannose (R00885, EC 2.7.7.13). Catalysed by mannose-1-phosphate guanylyltransferase: GS3922_13855.

This pathway is Metabolic pathways - Geobacillus subterraneus.
KEGG pathway gsr01100
